GCF_009876415.1 (pascalaldo/bigg_models_data): Pyruvate metabolism
Organism: an organism or community that the file does not name
13 reactions and 27 genes.
The model file names no subsystems; reactions are grouped by the subsystem or pathway that their identifiers have in BiGG, VMH, KEGG or MetaCyc, so a group may be only a fragment of its pathway.

- Acetate + ATP <-> Acetyl phosphate + ADP in the cytosol. Acetate kinase (EC 2.7.2.1, 2.7.2.15), encoded by CLOINNGCF_009876415_22015. Rhea 11352, 11353; KEGG R00315; MetaNetX MNXR95269.
- Acetyl-CoA + Phosphate <-> Acetyl phosphate + CoA in the cytosol. Phosphotransacetylase (EC 2.3.1.8), encoded by CLOINNGCF_009876415_00455. Rhea 19521, 19522; KEGG R00230; MetaNetX MNXR103319.
- L-Lactate <-> D-Lactate in the cytosol. Lactate racemase (EC 5.1.2.1), encoded by CLOINNGCF_009876415_17855. Rhea 10960, 10961; KEGG R01450; MetaNetX MNXR101281.
- D-Lactate + NAD+ <-> H+ + NADH + Pyruvate in the cytosol. D-lactate dehydrogenase (EC 1.1.1.28), encoded by CLOINNGCF_009876415_06725 or CLOINNGCF_009876415_09375. Rhea 16369, 16370; KEGG R00704; MetaNetX MNXR101037.
- CoA + Pyruvate -> Acetyl-CoA + Formate in the cytosol. Pyruvate formate lyase (EC 2.3.1.54), encoded by CLOINNGCF_009876415_17240 or CLOINNGCF_009876415_17515 or CLOINNGCF_009876415_21290 or CLOINNGCF_009876415_21295 or (CLOINNGCF_009876415_02840 and CLOINNGCF_009876415_08800) or (CLOINNGCF_009876415_06345 and CLOINNGCF_009876415_06355) or (CLOINNGCF_009876415_08795 and CLOINNGCF_009876415_17245) or (CLOINNGCF_009876415_17240 and CLOINNGCF_009876415_17520). Rhea 11844, 11845; KEGG R00212; MetaNetX MNXR102514.
- Acetaldehyde + CoA + NAD+ <-> Acetyl-CoA + H+ + NADH in the cytosol. Acetaldehyde dehydrogenase (acetylating) (EC 1.2.1.10), encoded by CLOINNGCF_009876415_03950 or CLOINNGCF_009876415_11290. Rhea 23288, 23289; KEGG R00228; MetaNetX MNXR95210.
- ATP [cytosol] + H2O [cytosol] + Sodium [cytosol] -> ADP [cytosol] + H+ [cytosol] + Sodium [extracellular space] + Phosphate [cytosol]. Sodium transport out via ABC system (EC 3.6.3.15, 3.6.3.7), encoded by CLOINNGCF_009876415_10840 or (CLOINNGCF_009876415_10090 and CLOINNGCF_009876415_10095 and CLOINNGCF_009876415_10100). Rhea 14633, 14634; MetaNetX MNXR101802.
- H+ + Oxaloacetate -> CO2 + Pyruvate in the cytosol. Oxaloacetate decarboxylase (EC 1.1.1.38, 1.1.1.40, 4.1.1.3), encoded by CLOINNGCF_009876415_20155. Rhea 15641, 15642; KEGG R00217; MetaNetX MNXR102097.
- H2O + Methylglyoxal + NAD+ -> 2 H+ + NADH + Pyruvate in the cytosol. PANO, encoded by CLOINNGCF_009876415_20575.
- Acetaldehyde + H+ + NADH <-> Ethanol + NAD+ in the cytosol. Alcohol dehydrogenase  reverse rxn  acetaldehyde   ethanol (EC 1.1.1.1, 1.1.1.71), encoded by CLOINNGCF_009876415_03950. Rhea 25290, 25291; KEGG R00754; MetaNetX MNXR95725.
- Ethanol + NAD+ <-> Acetaldehyde + H+ + NADH in the cytosol. Alcohol dehydrogenase (ethanol) (EC 1.1.1.1, 1.1.1.71), encoded by CLOINNGCF_009876415_11290. Rhea 25290, 25291; KEGG R00754; MetaNetX MNXR95725.
- Reduced glutathione + H+ + Methylglyoxal -> S-lactoyl-glutathione in the cytosol. MLG, encoded by CLOINNGCF_009876415_05040 or CLOINNGCF_009876415_10325.
- H2O + S-lactoyl-glutathione -> Reduced glutathione + 2 H+ + D-Lactate in the cytosol. SLGH, encoded by CLOINNGCF_009876415_15070.